One subsystem of AGORA2 Lactobacillus plantarum 16, a genome-scale metabolic model of Lactobacillus plantarum 16, version 2.01: 12 reactions and 22 genes.
Reactions are grouped by the subsystem they have in other AGORA2 strains.

1. 3-deoxy-D-arabino-heptulosonate 7-phosphate synthetase, EC 4.1.2.15
   D-Erythrose 4-phosphate + Water + Phosphoenolpyruvate => 2-Dehydro-3-deoxy-D-arabino-heptonate 7-phosphate + hydrogenphosphate  (cytoplasm)
   Genes: unknown genes and LP16_RS04360
   MetaNetX MNXR1486

2. 3-dehydroquinate synthase, EC 4.2.3.4
   2-Dehydro-3-deoxy-D-arabino-heptonate 7-phosphate => 3-Dehydroquinate + hydrogenphosphate  (cytoplasm)
   Genes: LP16_RS04365 or WP_003645510.1
   MetaNetX MNXR1594

3. 3-dehydroquinate dehydratase, irreversible, EC 4.2.1.10
   3-Dehydroquinate => 3-Dehydroshikimate + Water  (cytoplasm)
   Genes: LP16_RS11100 or LP16_RS13680
   MetaNetX MNXR55233

4. shikimate dehydrogenase, EC 1.1.1.25
   3-Dehydroshikimate + proton + Nicotinamide adenine dinucleotide phosphate - reduced <=> Nicotinamide adenine dinucleotide phosphate + Shikimate  (cytoplasm)
   Genes: LP16_RS04355 or LP16_RS13690 or WP_003645688.1 or WP_016527011.1
   MetaNetX MNXR55917

5. shikimate kinase, EC 2.7.1.71
   ATP + Shikimate => ADP + proton + Shikimate 5-phosphate  (cytoplasm)
   Genes: 1327988.3.1635_1.peg
   MetaNetX MNXR4842

6. 3-phosphoshikimate 1-carboxyvinyltransferase, EC 2.5.1.19
   Phosphoenolpyruvate + Shikimate 5-phosphate <=> 5-O-(1-Carboxyvinyl)-3-phosphoshikimate + hydrogenphosphate  (cytoplasm)
   Genes: 1327988.3.1637_6.peg
   MetaNetX MNXR4464

7. chorismate synthase, EC 4.2.3.5
   5-O-(1-Carboxyvinyl)-3-phosphoshikimate => chorismate + hydrogenphosphate  (cytoplasm)
   Genes: 1327988.3.1639_9.peg
   MetaNetX MNXR1160

8. chorismate mutase, EC 5.4.99.5
   chorismate => Prephenate  (cytoplasm)
   Genes: 1327988.3.1640_24_10.peg or 1327988.3.2813_24_10.peg or 1327988.3.2816_24_10.peg
   MetaNetX MNXR1159

9. L-arogenate:2-oxoglutarate aminotransferase, EC 2.6.1.57
   L-Arogenate + Oxaloacetate <=> L-aspartate + Prephenate  (cytoplasm)
   Genes: 1327988.3.1116_21.peg or 1327988.3.1118_21.peg or 1327988.3.1386_21.peg or 1327988.3.2083_20_17.peg or 1327988.3.2083_20_17.peg or 1327988.3.2177_21.peg or 1327988.3.2345_21.peg
   MetaNetX MNXR8691

10. phenylacrylic acid decarboxylase
   trans-4-coumarate + proton <=> 4-Vinylphenol + Carbon dioxide  (cytoplasm)
   Genes: WP_016526687.1

11. Phenylalanine Transaminase, EC 2.6.1.1, 2.6.1.42, 2.6.1.5, 2.6.1.57, 2.6.1.58, 2.6.1.9
   2-Oxoglutarate + L-phenylalanine <=> L-glutamate + keto-phenylpyruvate  (cytoplasm)
   Genes: 1327988.3.1116_21.peg or 1327988.3.1118_21.peg or 1327988.3.1386_21.peg or 1327988.3.2083_20_17.peg or 1327988.3.2083_20_17.peg or 1327988.3.2177_21.peg or 1327988.3.2345_21.peg
   Rhea 25155; KEGG R00694; MetaNetX MNXR102631

12. Phenylpyruvate decarboxylase
   proton + keto-phenylpyruvate => Carbon dioxide + phenylacetaldehyde  (cytoplasm)
   Genes: WP_016526687.1

Genes: 1327988.3.1640_24_10.peg, 1327988.3.2813_24_10.peg, 1327988.3.2816_24_10.peg, 1327988.3.1639_9.peg, LP16_RS04360, LP16_RS04365, WP_003645510.1, LP16_RS11100, LP16_RS13680, 1327988.3.1116_21.peg, 1327988.3.1118_21.peg, 1327988.3.1386_21.peg, 1327988.3.2083_20_17.peg, 1327988.3.2177_21.peg, 1327988.3.2345_21.peg, WP_016526687.1, 1327988.3.1637_6.peg, LP16_RS04355, LP16_RS13690, WP_003645688.1, WP_016527011.1, 1327988.3.1635_1.peg

Subsystem: Phenylalanine metabolism